A KEGG organism pathway
Organism: Sphingobium sp. JS3065 (Prokaryotes > Bacteria > Alphaproteobacteria > Sphingobium)
The steps and any description are KEGG's general ones. This genome's genes are matched to them by orthology.
Only part of this genome's gene assignments is listed here.

Reactions:
UDP-alpha-D-galactose <=> UDP-glucose. UDP-glucose <=> UDP-alpha-D-galactose (R00291, EC 5.1.3.2). Catalysed by UDP-glucose 4-epimerase: galE (NUH86_07430).
alpha-D-Glucose <=> alpha-D-Glucose 6-phosphate. ATP + alpha-D-Glucose <=> ADP + alpha-D-Glucose 6-phosphate (R01786, EC 2.7.1.2). Catalysed by glucokinase: glk (NUH86_07470).
Sucrose => D-Glucose + D-Fructose. Sucrose + H2O <=> D-Fructose + D-Glucose (R00801, EC 3.2.1.20). Catalysed by alpha-glucosidase: NUH86_00835.

Name of this pathway: Galactose metabolism - Sphingobium sp. JS3065
KEGG pathway spjs00052
Class: Metabolism > Carbohydrate metabolism
